One subsystem of SRR9205656.asm1 (Gibbons-Lab/2021_microbiome_course_data), a genome-scale metabolic model of an organism or community that the file does not name: 4 reactions and 4 genes.
The model file names no subsystems; reactions are grouped by the subsystem or pathway that their identifiers have in BiGG, VMH, KEGG or MetaCyc, so a group may be only a fragment of its pathway.

1. FMN reductase  NADPH dependent
   FMN C17H19N4O9P + H+ + NADPH → Flavin mononucleotide reduced C17H21N4O9P + NADP+  (cytosol)
   Genes: k141_88_84
   MetaNetX MNXR99608

2. Menaquinol oxidase  71 protons
   2 H+ [cytosol] + Menaquinol 7 [cytosol] + 0.5 O2 [cytosol] → H2O [cytosol] + 2 H+ [extracellular space] + Menaquinone 7 [cytosol]
   Genes: k141_37_63
   MetaNetX MNXR97037

3. NADH dehydrogenase  Menaquinone 7  no proton
   H+ + Menaquinone 7 + NADH → Menaquinol 7 + NAD+  (cytosol)
   Genes: k141_122_26
   Rhea 35559, 35560; MetaNetX MNXR101871

4. Nitrate reductase
   2 H+ [cytosol] + Menaquinol 7 [cytosol] + Nitrate [cytosol] → H2O [cytosol] + 2 H+ [extracellular space] + Menaquinone 7 [cytosol] + Nitrite [cytosol]
   Genes: k141_86_7
   MetaNetX MNXR102059

Genes: k141_37_63, k141_88_84, k141_122_26, k141_86_7

Subsystem: Membrane bioenergetics